Biosynthesis of secondary metabolites in Yarrowia lipolytica (part 1 of 2)
Subsystem of v4.1.2 (Halion1/dFBA-Y.lipo), a genome-scale metabolic model of Yarrowia lipolytica. It holds 401 reactions and 246 genes.

reaction | equation | compartment | EC | gene rule | PMID
y000019: 2-dehydropantoate 2-reductase | H+ + NADPH + 2-dehydropantoate -> (R)-pantoate + NADP(+) | cytoplasm | 1.1.1.169 | YALI0F20900g | -
y000843: pantothenate synthase | (R)-pantoate + ATP + beta-alanine -> (R)-pantothenate + AMP + diphosphate + H+ | cytoplasm | 6.3.2.1 | YALI0B06006g | -
y000173: aldehyde dehydrogenase (acetaldehyde, NADP) | acetaldehyde + H2O + NADP(+) -> acetate + 2 H+ + NADPH | cytoplasm | 1.2.1.4 | YALI0C03025g or YALI0D07942g or YALI0E00264g or YALI0F04444g | 15256563
y000112: acetyl-CoA synthetase | acetate + ATP + CoA -> acetyl-CoA + AMP + diphosphate | cytoplasm | 6.2.1.1 | YALI0F05962g | 8910545
y000024: 2-isopropylmalate synthase | 3-methyl-2-oxobutanoate + acetyl-CoA + H2O -> 2-isopropylmalate + CoA + H+ | cytoplasm | 2.3.3.13 | YALI0B07447g | 6090272
y000023: 2-isopropylmalate hydratase | 2-isopropylmaleic acid + H2O <-> 2-isopropylmalate | cytoplasm | 4.2.1.33 | YALI0B01364g | 3071717
y000103: acetyl-CoA C-acetyltransferase | 2 acetyl-CoA -> acetoacetyl-CoA + CoA | cytoplasm | 2.3.1.9 | YALI0B08536g or YALI0E11099g | -
y000559: hydroxymethylglutaryl CoA synthase | acetoacetyl-CoA + acetyl-CoA + H2O -> 3-hydroxy-3-methylglutaryl-CoA + CoA + H+ | cytoplasm | 2.3.3.10 | YALI0F30481g | -
y000558: hydroxymethylglutaryl CoA reductase | 3-hydroxy-3-methylglutaryl-CoA + 2 H+ + 2 NADPH -> (R)-mevalonate + CoA + 2 NADP(+) | cytoplasm | 1.1.1.34 | YALI0E04807g | -
y000735: mevalonate kinase (atp) | (R)-mevalonate + ATP -> (R)-5-phosphomevalonic acid + ADP + H+ | cytoplasm | 2.7.1.36 | YALI0B16038g | -
y000904: phosphomevalonate kinase | (R)-5-phosphomevalonic acid + ATP -> (R)-5-diphosphomevalonic acid + ADP | cytoplasm | 2.7.4.2 | YALI0E06193g | -
y000739: mevalonate pyrophoshate decarboxylase | (R)-5-diphosphomevalonic acid + ATP -> ADP + CO2 + isopentenyl diphosphate + phosphate | cytoplasm | 4.1.1.33 | YALI0F05632g | -
y000355: dimethylallyltranstransferase | isopentenyl diphosphate + prenyl diphosphate -> diphosphate + geranyl diphosphate | cytoplasm | 2.5.1.1, 2.5.1.10 | YALI0E05753g | -
y000462: geranyltranstransferase | geranyl diphosphate + isopentenyl diphosphate -> farnesyl diphosphate + diphosphate | cytoplasm | 2.5.1.1, 2.5.1.10 | YALI0E05753g | -
y000373: farnesyltranstransferase | farnesyl diphosphate + isopentenyl diphosphate -> geranylgeranyl diphosphate + diphosphate | cytoplasm | 2.5.1.-, 2.5.1.1, 2.5.1.10, 2.5.1.29 | YALI0D17050g | 7665600
y001012: squalene synthase | 2 farnesyl diphosphate + H+ + NADPH -> 2 diphosphate + NADP(+) + squalene | cytoplasm | 2.5.1.21 | YALI0A10076g | -
y000177: aldehyde dehydrogenase (indole-3-acetaldehyde, NADP) | H2O + indol-3-ylacetaldehyde + NADP(+) -> 2 H+ + indole-3-acetate + NADPH | cytoplasm | 1.2.1.4 | YALI0C03025g or YALI0D07942g or YALI0E00264g or YALI0F04444g | -
y000466: glucose 6-phosphate dehydrogenase | D-glucose 6-phosphate + NADP(+) -> 6-O-phosphono-D-glucono-1,5-lactone + H+ + NADPH | cytoplasm | 1.1.1.49 | YALI0E22649g | 2269430
y000091: 6-phosphogluconolactonase | 6-O-phosphono-D-glucono-1,5-lactone + H2O -> 6-phospho-D-gluconate + H+ | cytoplasm | 3.1.1.31 | YALI0C19085g or YALI0E11671g | 14454532
y000889: phosphogluconate dehydrogenase | 6-phospho-D-gluconate + NADP(+) -> CO2 + D-ribulose 5-phosphate + NADPH | cytoplasm | 1.1.1.44 | YALI0B15598g | 24626
y000038: 3,4-dihydroxy-2-butanone-4-phosphate synthase | D-ribulose 5-phosphate -> 2-hydroxy-3-oxobutyl phosphate + formate + H+ | cytoplasm | 4.1.99.12 | YALI0B08965g | 12595523
y000967: riboflavin synthase | 2-hydroxy-3-oxobutyl phosphate + 5-amino-6-(D-ribitylamino)uracil -> 6,7-dimethyl-8-(1-D-ribityl)lumazine + 2 H2O + phosphate | cytoplasm | 2.5.1.78 | YALI0A12045g | -
y000968: riboflavin synthase | 2 6,7-dimethyl-8-(1-D-ribityl)lumazine -> 5-amino-6-(D-ribitylamino)uracil + riboflavin | cytoplasm | 2.5.1.9 | YALI0C01111g | -
y000965: riboflavin kinase | ATP + riboflavin -> ADP + FMN + H+ | cytoplasm | 2.7.1.26 | YALI0B01826g | -
y000440: FMN adenylyltransferase | ATP + FMN + H+ -> diphosphate + FAD | cytoplasm | 2.7.7.2 | YALI0D25564g | -
y000982: ribose-5-phosphate isomerase | D-ribulose 5-phosphate <-> ribose-5-phosphate | cytoplasm | 5.3.1.6 | YALI0B06941g | 9763699
y000907: phosphopentomutase | alpha-D-ribose 1-phosphate <-> ribose-5-phosphate | cytoplasm | 5.4.2.2, 5.4.2.7 | YALI0E02090g or YALI0E02244g | -
y000916: phosphoribosylpyrophosphate synthetase | ATP + ribose-5-phosphate -> AMP + H+ + PRPP | cytoplasm | 2.7.6.1 | (YALI0E32351g and YALI0B00836g) or (YALI0F25047g and YALI0B13552g) | 10212224
y000202: anthranilate phosphoribosyltransferase | anthranilate + PRPP -> diphosphate + N-(5-phospho-beta-D-ribosyl)anthranilate | cytoplasm | 2.4.2.18 | YALI0D27170g | -
y000913: phosphoribosylanthranilate isomerase | N-(5-phospho-beta-D-ribosyl)anthranilate -> 1-(2-carboxyphenylamino)-1-deoxy-D-ribulose 5-phosphate | cytoplasm | 5.3.1.24 | YALI0B07667g | 348687
y000566: indole-3-glycerol-phosphate synthase | 1-(2-carboxyphenylamino)-1-deoxy-D-ribulose 5-phosphate + H+ -> 1-C-(indol-3-yl)glycerol 3-phosphate + CO2 + H2O | cytoplasm | 4.1.1.48, 4.1.3.27 | YALI0D11110g | 6323449
y001055: tryptophan synthase (indoleglycerol phosphate) | 1-C-(indol-3-yl)glycerol 3-phosphate + L-serine -> glyceraldehyde 3-phosphate + H2O + L-tryptophan | cytoplasm | 4.2.1.20 | YALI0F24893g | 6342605
y000450: fructose-bisphosphate aldolase | D-fructose 1,6-bisphosphate <-> dihydroxyacetone phosphate + glyceraldehyde 3-phosphate | cytoplasm | 4.1.2.13 | YALI0E26004g | 8435847
y000322: D-fructose 1-phosphate D-glyceraldehyde-3-phosphate-lyase | D-fructose 1-phosphate <-> D-glyceraldehyde + dihydroxyacetone phosphate | cytoplasm | 4.1.2.13 | YALI0E26004g | -
y000491: glycerol-3-phosphate dehydrogenase (NAD) | dihydroxyacetone phosphate + H+ + NADH -> glycerol 3-phosphate + NAD | cytoplasm | 1.1.1.8 | YALI0B02948g | 8196651
y000990: sedoheptulose 1,7-bisphosphate D-glyceraldehyde-3-phosphate-lyase | sedoheptulose 1,7-bisphosphate <-> D-erythrose 4-phosphate + dihydroxyacetone phosphate | cytoplasm | 4.1.2.13 | YALI0E26004g | -
y000042: 3-deoxy-D-arabino-heptulosonate 7-phosphate synthetase | D-erythrose 4-phosphate + H2O + phosphoenolpyruvate -> 7-phospho-2-dehydro-3-deoxy-D-arabino-heptonic acid + phosphate | cytoplasm | 2.5.1.54 | YALI0B20020g or YALI0C06952g | 2880280
y000040: 3-dehydroquinate synthase | 7-phospho-2-dehydro-3-deoxy-D-arabino-heptonic acid -> 3-dehydroquinate + phosphate | cytoplasm | 1.1.1.25, 2.5.1.19, 2.7.1.71, 4.2.1.10, 4.2.3.4 | YALI0F12639g | 6355828
y000039: 3-dehydroquinate dehydratase | 3-dehydroquinate -> 3-dehydroshikimate + H2O | cytoplasm | 1.1.1.25, 2.5.1.19, 2.7.1.71, 4.2.1.10, 4.2.3.4 | YALI0F12639g | -
y000996: shikimate dehydrogenase | 3-dehydroshikimate + H+ + NADPH -> NADP(+) + shikimate | cytoplasm | 1.1.1.25, 2.5.1.19, 2.7.1.71, 4.2.1.10, 4.2.3.4 | YALI0F12639g | 6355828
y000659: isocitrate dehydrogenase (NADP) | isocitrate + NADP(+) -> 2-oxoglutarate + CO2 + NADPH | cytoplasm | 1.1.1.42 | YALI0F04095g | 9175438
y000018: 2-aminoadipate transaminase | 2-oxoadipic acid + L-glutamate <-> 2-oxoglutarate + L-2-aminoadipate | cytoplasm | 2.6.1.39, 2.6.1.57, 2.6.1.7 | YALI0E08360g or YALI0E20977g or YALI0E28787g | 10714900, 19342587
y000216: aspartate transaminase | 2-oxoglutarate + L-aspartate <-> L-glutamate + oxaloacetate | cytoplasm | 2.6.1.1 | YALI0B02178g or YALI0F29337g | 1859361
y000469: glutamate decarboxylase | H+ + L-glutamate -> CO2 + gamma-aminobutyrate | cytoplasm | 4.1.1.15 | YALI0F08415g | 11031268
y000479: glutamyl-tRNA synthetase | ATP + L-glutamate + tRNA(Glu) -> AMP + diphosphate + Glu-tRNA(Glu) | cytoplasm | 6.1.1.17 | YALI0E28468g | -
y000538: histidinol-phosphate transaminase | 3-(imidazol-4-yl)-2-oxopropyl dihydrogen phosphate + L-glutamate -> 2-oxoglutarate + L-histidinol phosphate | cytoplasm | 2.6.1.9 | YALI0E01254g | -
y000472: glutamate synthase (NADH2) | 2-oxoglutarate + H+ + L-glutamine + NADH -> 2 L-glutamate + NAD | cytoplasm | 1.4.1.14 | YALI0B19998g | 9657994
y000663: isoleucine transaminase | 2-oxoglutarate + L-isoleucine <-> (S)-3-methyl-2-oxopentanoate + L-glutamate | cytoplasm | 2.6.1.42 | YALI0F19910g | 8798704
y000064: 3-methyl-2-oxopentanoate decarboxylase | (S)-3-methyl-2-oxopentanoate + H+ -> 2-methylbutanal + CO2 | cytoplasm | 4.1.1.-, 4.1.1.1, 4.1.1.43, 4.1.1.74 | YALI0D06930g or YALI0D10131g | 12902239
y000166: aldehyde dehydrogenase (2-methylbutanol, NAD) | 2-methylbutanal + H+ + NADH -> 2-methylbutanol + NAD | cytoplasm | 1.1.1.-, 1.1.1.1, 1.1.1.284 | YALI0A15147g or YALI0A16379g or YALI0D25630g or YALI0E07766g or YALI0E17787g or YALI0F09603g | 12702265
y000168: aldehyde dehydrogenase (2-methylbutanol, NADP) | 2-methylbutanal + H+ + NADPH -> 2-methylbutanol + NADP(+) | cytoplasm | 1.1.1.-, 1.1.1.2 | YALI0A15906g or YALI0B07117g or YALI0B21780g or YALI0C09119g or YALI0C13508g or YALI0D04092g or YALI0E18348g or YALI0F06974g or YALI0F18590g | 12210903, 12423374
y000939: prephenate dehydrogenase (NADP) | NADP(+) + prephenate -> 3-(4-hydroxyphenyl)pyruvate + CO2 + NADPH | cytoplasm | 1.3.1.13 | YALI0F17644g | 2697638
y001063: tyrosine transaminase | 3-(4-hydroxyphenyl)pyruvate + L-glutamate <-> 2-oxoglutarate + L-tyrosine | cytoplasm | 2.6.1.39, 2.6.1.57 | YALI0E20977g | 9491082, 9491083
y000681: L-erythro-4-hydroxyglutamate:2-oxoglutarate aminotransferase | 2-oxoglutarate + erythro-4-hydroxy-L-glutamic acid -> L-glutamate + 4-hydroxy-2-oxoglutarate | cytoplasm | 2.6.1.1 | YALI0B02178g or YALI0F29337g | -
y000699: leucine transaminase | 2-oxoglutarate + L-leucine <-> 4-methyl-2-oxopentanoate + L-glutamate | cytoplasm | 2.6.1.42 | YALI0F19910g | 9748245
y000072: 4-methyl-2-oxopentanoate decarboxylase | 4-methyl-2-oxopentanoate + H+ -> 3-methylbutanal + CO2 | cytoplasm | 4.1.1.- | YALI0D10131g | 12902239
y000179: aldehyde dehydrogenase (isoamyl alcohol, NAD) | 3-methylbutanal + H+ + NADH -> isoamylol + NAD | cytoplasm | 1.1.1.-, 1.1.1.1, 1.1.1.284 | YALI0A15147g or YALI0A16379g or YALI0D25630g or YALI0E07766g or YALI0E17787g or YALI0F09603g | 12702265
y000851: phenylalanine transaminase | 2-oxoglutarate + L-phenylalanine <-> keto-phenylpyruvate + L-glutamate | cytoplasm | 2.6.1.39, 2.6.1.57 | YALI0E20977g | 9491082, 9491083
y002117: phenylalanine transaminase | L-phenylalanine + pyruvate <-> keto-phenylpyruvate + L-alanine | cytoplasm | 2.6.1.57, 2.6.1.7 | YALI0C05258g | 9491082, 9491083
y002118: tryptophan transaminase | keto-phenylpyruvate + L-tryptophan -> indole-3-pyruvate + L-phenylalanine | cytoplasm | 2.6.1.57, 2.6.1.7 | YALI0C05258g | 9491082, 9491083
y000567: indole-3-pyruvate decarboxylase | H+ + indole-3-pyruvate -> CO2 + indol-3-ylacetaldehyde | cytoplasm | 4.1.1.-, 4.1.1.1, 4.1.1.43, 4.1.1.74 | YALI0D06930g or YALI0D10131g | 12902239
y000186: aldehyde dehydrogenase (tryptophol, NAD) | H+ + indol-3-ylacetaldehyde + NADH -> NAD + tryptophol | cytoplasm | 1.1.1.-, 1.1.1.1, 1.1.1.284 | YALI0A15147g or YALI0A16379g or YALI0D25630g or YALI0E07766g or YALI0E17787g or YALI0F09603g | 12702265
y000156: alanine glyoxylate aminotransferase | glyoxylate + L-alanine -> L-glycine + pyruvate | cytoplasm | 2.6.1.44 | YALI0E16643g | -
y000502: glycine hydroxymethyltransferase | L-serine + THF <-> 5,10-methylenetetrahydrofolate + H2O + L-glycine | cytoplasm | 2.1.2.1 | YALI0D22484g or YALI0E16346g | 8852837
y000914: phosphoribosylglycinamidine synthetase | 5-phosphoribosylamine + ATP + L-glycine -> 5-phospho-ribosyl-glycineamide + ADP + H+ + phosphate | cytoplasm | 6.3.3.1, 6.3.4.13 | YALI0F21010g | -
y000499: glycinamide ribotide transformylase | 10-formyl-THF + 5-phospho-ribosyl-glycineamide -> 5'-phosphoribosyl-N-formylglycineamide + H+ + THF | cytoplasm | 2.1.2.2 | YALI0D03069g | -
y000079: 5'-phosphoribosylformyl glycinamidine synthetase | 5'-phosphoribosyl-N-formylglycineamide + ATP + H2O + L-glutamine -> 5'-phosphoribosyl-N-formylglycineamidine + ADP + H+ + L-glutamate + phosphate | cytoplasm | 6.3.5.3 | YALI0F30019g | -
y000855: phopshoribosylaminoimidazole synthetase | 5'-phosphoribosyl-N-formylglycineamidine + ATP -> 5'-phosphoribosyl-5-aminoimidazole + ADP + 2 H+ + phosphate | cytoplasm | 6.3.3.1, 6.3.4.13 | YALI0F21010g | -
y000911: phosphoribosylaminoimidazole-carboxylase | 5'-phosphoribosyl-5-aminoimidazole + ATP + CO2 + H2O -> ADP + H+ + phosphate + phosphoribosyl-carboxy-aminoimidazole | cytoplasm | 4.1.1.21 | YALI0B23188g | -
y000908: phosphoribosyl amino imidazolesuccinocarbozamide synthetase | ATP + L-aspartate + phosphoribosyl-carboxy-aminoimidazole -> 5'-phosphoribosyl-4-(N-succinocarboxamide)-5-aminoimidazole + ADP + H+ + phosphate | cytoplasm | 6.3.2.6 | YALI0E33033g | -
y000151: adenylosuccinate lyase (AICAR) | 5'-phosphoribosyl-4-(N-succinocarboxamide)-5-aminoimidazole -> AICAR + fumarate | cytoplasm | 4.3.2.2 | YALI0B17402g | -
y000912: phosphoribosylaminoimidazolecarboxamide formyltransferase | 10-formyl-THF + AICAR <-> phosphoribosyl-formamido-carboxamide + THF | cytoplasm | 2.1.2.3, 3.5.4.10 | YALI0D24409g | -
y000570: inosine monophosphate cyclohydrolase | phosphoribosyl-formamido-carboxamide <-> H2O + IMP | cytoplasm | 2.1.2.3, 3.5.4.10 | YALI0D24409g | -
y000565: IMP dehydrogenase | H2O + IMP + NAD -> H+ + NADH + xanthosine-5-phosphate | cytoplasm | 1.1.1.205 | YALI0D21530g | 11003640
y000152: adenylosuccinate lyase | adenylo-succinate <-> AMP + fumarate | cytoplasm | 4.3.2.2 | YALI0B17402g | -
y000207: argininosuccinate lyase | (N(omega)-L-arginino)succinic acid <-> fumarate + L-arginine | cytoplasm | 4.3.2.1 | YALI0D26367g | -
y000452: fumarase, cytoplasmic | fumarate + H2O <-> (S)-malate | cytoplasm | 4.2.1.2 | YALI0C06776g | 11585823, 20231875
y000714: malate dehydrogenase, cytoplasmic | (S)-malate + NAD <-> H+ + NADH + oxaloacetate | cytoplasm | 1.1.1.37 | YALI0E14190g | 11914276
y000884: phosphoenolpyruvate carboxykinase | ATP + oxaloacetate -> ADP + CO2 + phosphoenolpyruvate | cytoplasm | 4.1.1.49 | YALI0C16995g | -
y000065: 3-phosphoshikimate 1-carboxyvinyltransferase | 3-phosphoshikimic acid + phosphoenolpyruvate -> 5-O-(1-carboxyvinyl)-3-phosphoshikimic acid + phosphate | cytoplasm | 1.1.1.25, 2.5.1.19, 2.7.1.71, 4.2.1.10, 4.2.3.4 | YALI0F12639g | 6355828
y000279: chorismate synthase | 5-O-(1-carboxyvinyl)-3-phosphoshikimic acid -> chorismate + phosphate | cytoplasm | 4.2.3.5 | YALI0D17930g | 8971708
y000203: anthranilate synthase | chorismate + L-glutamine -> anthranilate + H+ + L-glutamate + pyruvate | cytoplasm | 4.1.3.27 | YALI0E14751g and YALI0D11110g | 8001582
y000989: saccharopine dehydrogenase (NADP, L-glutamate forming) | H+ + L-allysine + L-glutamate + NADPH -> H2O + L-saccharopine + NADP(+) | cytoplasm | 1.5.1.10 | YALI0D22891g | 3123231
y000988: saccharopine dehydrogenase (NAD, L-lysine forming) | H2O + L-saccharopine + NAD -> 2-oxoglutarate + H+ + L-lysine + NADH | cytoplasm | 1.5.1.7 | YALI0B15444g | 3928261
y000819: ornithine transaminase | 2-oxoglutarate + ornithine -> L-glutamate + L-glutamic 5-semialdehyde | cytoplasm | 2.6.1.13 | YALI0C04433g | -
y001087: valine transaminase | 2-oxoglutarate + L-valine <-> 3-methyl-2-oxobutanoate + L-glutamate | cytoplasm | 2.6.1.42 | YALI0F19910g | 9748245
y000062: 3-methyl-2-oxobutanoate decarboxylase | 3-methyl-2-oxobutanoate + H+ -> CO2 + isobutyraldehyde | cytoplasm | 4.1.1.-, 4.1.1.1, 4.1.1.43, 4.1.1.74 | YALI0D06930g or YALI0D10131g | 12902239
y000182: aldehyde dehydrogenase (isobutyl alcohol, NAD) | H+ + isobutyraldehyde + NADH -> isobutanol + NAD | cytoplasm | 1.1.1.-, 1.1.1.1, 1.1.1.284 | YALI0A15147g or YALI0A16379g or YALI0D25630g or YALI0E07766g or YALI0E17787g or YALI0F09603g | 12702265
y001056: tryptophan transaminase | 2-oxoglutarate + L-tryptophan -> indole-3-pyruvate + L-glutamate | cytoplasm | 2.6.1.39, 2.6.1.57 | YALI0E20977g | 9491082, 9491083
y000959: pyruvate decarboxylase | H+ + pyruvate -> acetaldehyde + CO2 | cytoplasm | 4.1.1.-, 4.1.1.1, 4.1.1.43, 4.1.1.74 | YALI0D06930g or YALI0D10131g | -
y000095: acetaldehyde condensation | 2 acetaldehyde -> (R)-acetoin | cytoplasm | 4.1.1.-, 4.1.1.1, 4.1.1.43, 4.1.1.74 | YALI0D06930g or YALI0D10131g | 12902239
y000960: pyruvate decarboxylase (acetoin-forming) | acetaldehyde + H+ + pyruvate -> (R)-acetoin + CO2 | cytoplasm | 4.1.1.-, 4.1.1.1, 4.1.1.43, 4.1.1.74 | YALI0D06930g or YALI0D10131g | 12902239
y002115: alcohol dehydrogenase, (acetaldehyde to ethanol) | acetaldehyde + H+ + NADH -> ethanol + NAD | cytoplasm | 1.1.1.1 | YALI0A15147g or YALI0A16379g or YALI0D25630g or YALI0E07766g or YALI0E17787g | 12499363
y000163: alcohol dehydrogenase (ethanol to acetaldehyde) | ethanol + NAD -> acetaldehyde + H+ + NADH | cytoplasm | 1.1.1.1 | YALI0A15147g or YALI0A16379g or YALI0D25630g or YALI0E07766g or YALI0E17787g | 12702265
y002116: acetaldehyde dehydrogenase | acetaldehyde + H2O + NAD -> acetate + H+ + NADH | cytoplasm | 1.2.1.3 | YALI0C03025g or YALI0D07942g or YALI0E00264g or YALI0F04444g | -
y002119: tyrosine transaminase | 3-(4-hydroxyphenyl)pyruvate + L-alanine <-> L-tyrosine + pyruvate | cytoplasm | 2.6.1.57, 2.6.1.7 | YALI0C05258g | 9491082, 9491083
y000278: chorismate mutase | chorismate -> prephenate | cytoplasm | 5.4.99.5 | YALI0E17479g | 3027508
y000938: prephenate dehydratase | H+ + prephenate -> CO2 + H2O + keto-phenylpyruvate | cytoplasm | 4.2.1.51 | YALI0B17336g | 7502583
y000366: enolase | 2-phospho-D-glyceric acid <-> H2O + phosphoenolpyruvate | cytoplasm | 4.2.1.11 | YALI0F16819g | 7520111
y000962: pyruvate kinase | ADP + H+ + phosphoenolpyruvate -> ATP + pyruvate | cytoplasm | 2.7.1.40 | YALI0F09185g | 6185493
y000206: arginase | H2O + L-arginine -> ornithine + urea | cytoplasm | 3.5.3.1 | YALI0E07535g | -
y000816: ornithine carbamoyltransferase | carbamoyl phosphate + ornithine -> H+ + L-citrulline + phosphate | cytoplasm | 2.1.3.3 | YALI0D14894g | -
y000208: argininosuccinate synthase | ATP + L-aspartate + L-citrulline <-> (N(omega)-L-arginino)succinic acid + AMP + diphosphate + H+ | cytoplasm | 6.3.4.5 | - | 35347
y000817: ornithine decarboxylase | H+ + ornithine -> CO2 + putrescine | cytoplasm | 4.1.1.17 | YALI0B11330g | -
y000537: histidinol-phosphatase | H2O + L-histidinol phosphate -> phosphate + L-histidinol | cytoplasm | 3.1.3.15 | YALI0E05049g | -
y000536: histidinol dehydrogenase | H2O + 2 NAD + L-histidinol -> 3 H+ + L-histidine + 2 NADH | cytoplasm | 1.1.1.23, 3.5.4.19, 3.6.1.31 | YALI0A15950g | -
y000678: L-aminoadipate-semialdehyde dehydrogenase (NADPH) | ATP + H+ + L-2-aminoadipate + NADPH -> AMP + diphosphate + L-allysine + NADP(+) | cytoplasm | 1.2.1.31, 1.2.1.95, 2.7.8.7 | YALI0E06457g and YALI0E09306g | 3928261
y000997: shikimate kinase | ATP + shikimate -> 3-phosphoshikimic acid + ADP + H+ | cytoplasm | 1.1.1.25, 2.5.1.19, 2.7.1.71, 4.2.1.10, 4.2.3.4 | YALI0F12639g | 6355828
y001048: transaldolase | glyceraldehyde 3-phosphate + sedoheptulose 7-phosphate <-> D-erythrose 4-phosphate + D-fructose 6-phosphate | cytoplasm | 2.2.1.2 | YALI0F15587g | 8300619
y001050: transketolase 2 | D-erythrose 4-phosphate + D-xylulose 5-phosphate <-> D-fructose 6-phosphate + glyceraldehyde 3-phosphate | cytoplasm | 2.2.1.1 | YALI0E06479g | -
y000467: glucose-6-phosphate isomerase | D-glucose 6-phosphate <-> D-fructose 6-phosphate | cytoplasm | 5.3.1.9 | YALI0F07711g | 8435847
y000723: mannose-6-phosphate isomerase | D-mannose 6-phosphate <-> D-fructose 6-phosphate | cytoplasm | 5.3.1.8 | YALI0B18348g | -
y000886: phosphofructokinase | ATP + D-fructose 6-phosphate -> ADP + D-fructose 1,6-bisphosphate + H+ | cytoplasm | 2.7.1.11 | YALI0D16357g and YALI0D16357g | 3007939
y000449: fructose-bisphosphatase | D-fructose 1,6-bisphosphate + H2O -> D-fructose 6-phosphate + phosphate | cytoplasm | 3.1.3.11 | YALI0A15972g | -
y000486: glyceraldehyde-3-phosphate dehydrogenase | glyceraldehyde 3-phosphate + NAD + phosphate <-> 1,3-bisphospho-D-glycerate + H+ + NADH | cytoplasm | 1.2.1.12 | YALI0C06369g | 3905788
y000356: diphosphoglyceromutase | 1,3-bisphospho-D-glycerate <-> 2,3-bisphospho-D-glyceric acid + H+ | cytoplasm | 5.4.2.11 | YALI0B02728g | 6313356
y000892: phosphoglycerate kinase | 1,3-bisphospho-D-glycerate + ADP -> 3-phosphoglycerate + ATP | cytoplasm | 2.7.2.3 | YALI0D12400g | 6347186
y000893: phosphoglycerate mutase | 3-phosphoglycerate <-> 2-phospho-D-glyceric acid | cytoplasm | 5.4.2.11 | YALI0B02728g | 3033435
y001049: transketolase 1 | D-xylulose 5-phosphate + ribose-5-phosphate <-> glyceraldehyde 3-phosphate + sedoheptulose 7-phosphate | cytoplasm | 2.2.1.1 | YALI0E06479g | 8268320
y001054: triose-phosphate isomerase | dihydroxyacetone phosphate <-> glyceraldehyde 3-phosphate | cytoplasm | 5.3.1.1 | YALI0F05214g | 6759603
y000887: phosphofructokinase (s7p) | ATP + sedoheptulose 7-phosphate -> ADP + H+ + sedoheptulose 1,7-bisphosphate | cytoplasm | 2.7.1.11 | YALI0D16357g and YALI0D16357g | -
y002126: sedoheptulose bisphosphatase | sedoheptulose 1,7-bisphosphate -> phosphate + sedoheptulose 7-phosphate | cytoplasm | 3.1.3.37 | YALI0D09229g | 21663798, 22672422
y000225: ATP phosphoribosyltransferase | ATP + PRPP -> diphosphate + 5-phosphoribosyl-ATP | cytoplasm | 2.4.2.17 | YALI0C05170g | -
y000910: phosphoribosyl-ATP pyrophosphatase | H2O + 5-phosphoribosyl-ATP -> diphosphate + H+ + 1-(5-phosphoribosyl)-5'-AMP | cytoplasm | 1.1.1.23, 3.5.4.19, 3.6.1.31 | YALI0A15950g | -
y000909: phosphoribosyl-AMP cyclohydrolase | H2O + 1-(5-phosphoribosyl)-5'-AMP -> 1-(5-phospho-D-ribosyl)-5-[(5-phospho-D-ribosylamino)methylideneamino]imidazole-4-carboxamide | cytoplasm | 1.1.1.23, 3.5.4.19, 3.6.1.31 | YALI0A15950g | 7049842
y000007: 1-(5-phosphoribosyl)-5-[(5-phosphoribosylamino)methylideneamino)imidazole-4-carboxamide isomerase | 1-(5-phospho-D-ribosyl)-5-[(5-phospho-D-ribosylamino)methylideneamino]imidazole-4-carboxamide -> 5-[(5-phospho-1-deoxy-D-ribulos-1-ylamino)methylideneamino]-1-(5-phospho-D-ribosyl)imidazole-4-carboxamide | cytoplasm | 5.3.1.16 | YALI0F05192g | -
y000563: Imidazole-glycerol-3-phosphate synthase | 5-[(5-phospho-1-deoxy-D-ribulos-1-ylamino)methylideneamino]-1-(5-phospho-D-ribosyl)imidazole-4-carboxamide + L-glutamine -> AICAR + D-erythro-1-(imidazol-4-yl)glycerol 3-phosphate + H+ + L-glutamate | cytoplasm | 2.4.2.-, 4.1.3.- | YALI0C07128g | -
y000564: imidazoleglycerol-phosphate dehydratase | D-erythro-1-(imidazol-4-yl)glycerol 3-phosphate -> 3-(imidazol-4-yl)-2-oxopropyl dihydrogen phosphate + H2O | cytoplasm | 4.2.1.19 | YALI0E33957g | -
y000527: guanine phosphoribosyltransferase | guanine + PRPP -> diphosphate + GMP | cytoplasm | 2.4.2.8 | YALI0E16753g | -
y000562: hypoxanthine phosphoribosyltransferase (Hypoxanthine) | hypoxanthine + PRPP -> diphosphate + IMP | cytoplasm | 2.4.2.8 | YALI0E16753g | -
y000915: phosphoribosylpyrophosphate amidotransferase | H2O + L-glutamine + PRPP -> 5-phosphoribosylamine + diphosphate + L-glutamate | cytoplasm | 2.4.2.14 | YALI0B15304g | -
y000984: ribulose 5-phosphate 3-epimerase | D-ribulose 5-phosphate <-> D-xylulose 5-phosphate | cytoplasm | 5.1.3.1 | YALI0C11880g | 9032985
y000667: isopentenyl-diphosphate D-isomerase | isopentenyl diphosphate <-> prenyl diphosphate | cytoplasm | 5.3.3.2 | YALI0F04015g | -
y000736: mevalonate kinase (ctp) | (R)-mevalonate + CTP -> (R)-5-phosphomevalonic acid + CDP + H+ | cytoplasm | 2.7.1.36 | YALI0B16038g | -
y000795: nucleoside diphosphate kinase | ATP + CDP -> ADP + CTP | cytoplasm | 2.7.4.6 | YALI0F09229g | -
y000737: mevalonate kinase (gtp) | (R)-mevalonate + GTP -> (R)-5-phosphomevalonic acid + GDP + H+ | cytoplasm | 2.7.1.36 | YALI0B16038g | -
y000738: mevalonate kinase (UTP) | (R)-mevalonate + UTP -> (R)-5-phosphomevalonic acid + H+ + UDP | cytoplasm | 2.7.1.36 | YALI0B16038g | -
y000109: acetyl-CoA carboxylase, reaction | acetyl-CoA + ATP + bicarbonate -> ADP + H+ + malonyl-CoA + phosphate | cytoplasm | 6.3.4.14 | YALI0E30591g and YALI0C11407g | -
y000716: malate synthase | acetyl-CoA + glyoxylate + H2O -> (S)-malate + CoA + H+ | cytoplasm | 2.3.3.9 | YALI0D19140g or YALI0E15708g | -
y000020: 2-deoxy-D-arabino-heptulosonate 7-phosphate synthetase | D-erythrose 4-phosphate + H2O + phosphoenolpyruvate -> 7-phospho-2-dehydro-3-deoxy-D-arabino-heptonic acid + phosphate | mitochondrion | 2.5.1.54 | YALI0B20020g or YALI0C06952g | -
y000022: 2-hexaprenyl-6-methoxyphenol monooxygenase | 2-hexaprenyl-6-methoxyphenol + oxygen -> 2-hexaprenyl-6-methoxy-1,4-benzoquinone + H2O | mitochondrion | 1.14.13.-, 2.1.1.114, 2.1.1.201, 2.1.1.64, 2.7.-.- | YALI0F27247g and YALI0B15664g and YALI0A09042g and YALI0F27313g and YALI0C18205g and YALI0B15884g and YALI0E15224g | 15792955
y000021: 2-hexaprenyl-6-methoxy-1,4-benzoquinone methyltransferase | 2-hexaprenyl-6-methoxy-1,4-benzoquinone + S-adenosyl-L-methionine -> 2-hexaprenyl-6-methoxy-3-methyl-1,4-benzoquinone + H+ + S-adenosyl-L-homocysteine | mitochondrion | 1.14.13.-, 2.1.1.114, 2.1.1.201, 2.1.1.64, 2.7.-.- | YALI0F27247g and YALI0B15664g and YALI0A09042g and YALI0F27313g and YALI0C18205g and YALI0B15884g and YALI0E15224g | 15792955
y000963: quinone oxidoreductase | 2-hexaprenyl-6-methoxy-3-methyl-1,4-benzoquinone + H+ + NADH + oxygen -> 2-hexaprenyl-5-hydroxy-6-methoxy-3-methyl-1,4-benzoquinone + H2O + NAD | mitochondrion | 1.14.13.-, 2.1.1.114, 2.1.1.201, 2.1.1.64, 2.7.-.- | YALI0F27247g and YALI0B15664g and YALI0A09042g and YALI0F27313g and YALI0C18205g and YALI0B15884g and YALI0E15224g | -
y000532: hexaprenyldihydroxybenzoate methyltransferase | 2-hexaprenyl-5-hydroxy-6-methoxy-3-methyl-1,4-benzoquinone + H+ + S-adenosyl-L-methionine -> S-adenosyl-L-homocysteine + ubiquinol-6 | mitochondrion | 1.14.13.-, 2.1.1.114, 2.1.1.201, 2.1.1.64, 2.7.-.- | YALI0F27247g and YALI0B15664g and YALI0A09042g and YALI0F27313g and YALI0C18205g and YALI0B15884g and YALI0E15224g | -
y000030: 2-oxo-4-methyl-3-carboxypentanoate decarboxylation | (2S)-2-isopropyl-3-oxosuccinate + H+ -> 4-methyl-2-oxopentanoate + CO2 | mitochondrion | 2.6.1.42 | YALI0D01265g | -
y000700: leucine transaminase | 2-oxoglutarate + L-leucine <-> 4-methyl-2-oxopentanoate + L-glutamate | mitochondrion | 2.6.1.42 | YALI0D01265g | 8798704
y000118: acteylornithine transaminase | 2-acetamido-5-oxopentanoate + L-glutamate -> 2-oxoglutarate + N(2)-acetyl-L-ornithine | mitochondrion | 2.6.1.11 | YALI0D22847g | -
y000664: isoleucine transaminase | 2-oxoglutarate + L-isoleucine <-> (S)-3-methyl-2-oxopentanoate + L-glutamate | mitochondrion | 2.6.1.42 | YALI0D01265g | 8798704
y000217: aspartate transaminase | L-glutamate + oxaloacetate -> 2-oxoglutarate + L-aspartate | mitochondrion | 2.6.1.1 | YALI0B02178g or YALI0F29337g | 1482685
y000682: L-erythro-4-hydroxyglutamate:2-oxoglutarate aminotransferase | 2-oxoglutarate + erythro-4-hydroxy-L-glutamic acid -> L-glutamate + 4-hydroxy-2-oxoglutarate | mitochondrion | 2.6.1.1 | YALI0B02178g or YALI0F29337g | -
y000480: glutamyl-tRNA synthetase | ATP + L-glutamate + tRNA(Glu), mitchondrial -> AMP + diphosphate + Glu-tRNA(Glu) | mitochondrion | 6.1.1.17 | YALI0E17919g | 7607232
y000761: N-acteylglutamate synthase | acetyl-CoA + L-glutamate -> CoA + H+ + N-acetyl-L-glutamate | mitochondrion | 2.3.1.1, 2.3.1.35 | YALI0E13057g | -
y000115: acetylglutamate kinase | ATP + N-acetyl-L-glutamate -> ADP + N-acetyl-L-gamma-glutamyl phosphate | mitochondrion | 1.2.1.38, 2.7.2.8 | YALI0B17666g | -
y000759: N-acetyl-g-glutamyl-phosphate reductase | H+ + N-acetyl-L-gamma-glutamyl phosphate + NADPH -> 2-acetamido-5-oxopentanoate + NADP(+) + phosphate | mitochondrion | 1.2.1.38, 2.7.2.8 | YALI0B17666g | -
y000175: aldehyde dehydrogenase (acetylaldehyde, NADP) | acetaldehyde + H2O + NADP(+) -> acetate + 2 H+ + NADPH | mitochondrion | 1.2.1.5 | YALI0C03025g or YALI0D07942g or YALI0E00264g or YALI0F04444g | 15256563
y000113: acetyl-CoA synthetase | acetate + ATP + CoA -> acetyl-CoA + AMP + diphosphate | mitochondrion | 6.2.1.1 | YALI0F05962g | -
y000025: 2-isopropylmalate synthase | 3-methyl-2-oxobutanoate + acetyl-CoA + H2O -> CoA + H+ + 2-isopropylmalate | mitochondrion | 2.3.3.13 | YALI0B07447g | 6090272
y000104: acetyl-CoA C-acetyltransferase | 2 acetyl-CoA -> acetoacetyl-CoA + CoA | mitochondrion | 2.3.1.9 | YALI0B08536g or YALI0E11099g | -
y000560: hydroxymethylglutaryl CoA synthase | acetoacetyl-CoA + acetyl-CoA + H2O -> 3-hydroxy-3-methylglutaryl-CoA + CoA + H+ | mitochondrion | 2.3.3.10 | YALI0F30481g | -
y000108: acetyl-Coa carboxylase | acetyl-CoA + ATP + bicarbonate -> ADP + H+ + phosphate + malonyl-CoA | mitochondrion | 6.3.4.14, 6.4.1.2 | YALI0C11407g | 14761959
y000300: citrate synthase | acetyl-CoA + H2O + oxaloacetate -> citrate + CoA + H+ | mitochondrion | 2.3.3.1 | YALI0E00638g or YALI0E02684g | 9140965
y000302: citrate to cis-aconitate(3-) | citrate <-> cis-aconitate + H2O | mitochondrion | 4.2.1.3 | YALI0D09361g or YALI0E14949g | 21623372
y000280: cis-aconitate(3-) to isocitrate | cis-aconitate + H2O <-> isocitrate | mitochondrion | 4.2.1.3 | YALI0D09361g or YALI0E14949g | 21623372
y000658: isocitrate dehydrogenase (NAD+) | isocitrate + NAD -> 2-oxoglutarate + CO2 + NADH | mitochondrion | 1.1.1.41 | YALI0D06303g or (YALI0E05137g and YALI0D06303g) or YALI0E05137g | 1644826
y000832: oxoglutarate dehydrogenase (lipoamide) | 2-oxoglutarate + H+ + lipoamide -> CO2 + S(8)-succinyldihydrolipoamide | mitochondrion | 1.2.4.2, 1.8.1.4, 2.3.1.61 | YALI0E16929g and YALI0D20768g and YALI0E33517g | 10224250
y000831: oxoglutarate dehydrogenase (dihydrolipoamide S-succinyltransferase) | CoA + S(8)-succinyldihydrolipoamide -> dihydrolipoamide + succinyl-CoA | mitochondrion | 1.2.4.2, 1.8.1.4, 2.3.1.61 | YALI0E16929g and YALI0D20768g and YALI0E33517g | 2178788
y000505: glycine-cleavage complex (lipoamide) | dihydrolipoamide + NAD -> H+ + lipoamide + NADH | mitochondrion | 1.2.4.2, 1.4.4.2, 1.8.1.4, 2.1.2.10, 2.3.1.61 | YALI0E00242g and YALI0F02849g and YALI0D20768g and YALI0A09856g | -
y000504: glycine-cleavage complex (lipoamide) | H+ + L-glycine + lipoamide -> CO2 + S(8)-aminomethyldihydrolipoamide | mitochondrion | 1.4.4.2, 1.8.1.4, 2.1.2.10 | YALI0E00242g and YALI0F02849g and YALI0D20768g and YALI0A09856g | -
y000509: glycine-cleavage system (lipoamide) | S(8)-aminomethyldihydrolipoamide + THF -> 5,10-methylenetetrahydrofolate + ammonium + dihydrolipoamide | mitochondrion | 1.4.4.2, 1.8.1.4, 2.1.2.10 | YALI0E00242g and YALI0F02849g and YALI0D20768g and YALI0A09856g | -
y000063: 3-methyl-2-oxobutanoate hydroxymethyltransferase | 3-methyl-2-oxobutanoate + 5,10-methylenetetrahydrofolate + H2O -> 2-dehydropantoate + THF | mitochondrion | 2.1.2.11 | YALI0B18898g | -
y000501: glycine cleavage system | L-glycine + NAD + THF -> 5,10-methylenetetrahydrofolate + ammonium + CO2 + NADH | mitochondrion | 1.4.4.2, 1.8.1.4, 2.1.2.10 | YALI0E00242g and YALI0F02849g and YALI0D20768g and YALI0A09856g | -
y000503: glycine hydroxymethyltransferase | L-serine + THF <-> 5,10-methylenetetrahydrofolate + H2O + L-glycine | mitochondrion | 2.1.2.1 | YALI0D22484g or YALI0E16346g | 22672422, 8852837
y000081: 5-aminolevulinate synthase | H+ + L-glycine + succinyl-CoA -> 5-aminolevulinate + CO2 + CoA | mitochondrion | 2.3.1.37 | YALI0C06083g | -
y000506: glycine-cleavage complex (lipoylprotein) | H+ + L-glycine + lipoylprotein -> CO2 + S(8)-aminomethyldihydrolipoylprotein | mitochondrion | 1.4.4.2, 1.8.1.4, 2.1.2.10 | YALI0E00242g and YALI0F02849g and YALI0D20768g and YALI0A09856g | -
y000507: glycine-cleavage complex (lipoylprotein) | S(8)-aminomethyldihydrolipoylprotein + THF -> 5,10-methylenetetrahydrofolate + ammonium + dihydrolipoylprotein | mitochondrion | 1.4.4.2, 1.8.1.4, 2.1.2.10 | YALI0E00242g and YALI0F02849g and YALI0D20768g and YALI0A09856g | -
y000508: glycine-cleavage complex (lipoylprotein) | dihydrolipoylprotein + NAD -> H+ + lipoylprotein + NADH | mitochondrion | 1.4.4.2, 1.8.1.4, 2.1.2.10 | YALI0E00242g and YALI0F02849g and YALI0D20768g and YALI0A09856g | -
y001022: succinate-CoA ligase (ADP-forming) | ADP + phosphate + succinyl-CoA -> ATP + CoA + succinate | mitochondrion | 6.2.1.5 | YALI0D04741g and YALI0E24013g | 9874242
y001021: succinate dehydrogenase (ubiquinone-6) | succinate + ubiquinone-6 <-> fumarate + ubiquinol-6 | mitochondrion | 1.3.5.1 | YALI0A14784g and YALI0D11374g and YALI0E29667g and YALI0D23397g | 9929002
y000451: fumarase | fumarate + H2O <-> (S)-malate | mitochondrion | 4.2.1.2 | YALI0C06776g | 9627400
y000713: malate dehydrogenase | (S)-malate + NAD <-> H+ + NADH + oxaloacetate | mitochondrion | 1.1.1.37 | YALI0D16753g or YALI0E14190g | 9175438
y000028: 2-methylcitrate synthase | H2O + oxaloacetate + propionyl-CoA -> 2-methylcitrate + CoA + H+ | mitochondrion | 2.3.3.1 | YALI0E00638g or YALI0E02684g | 16332871 Closed in the default model.
y001088: valine transaminase, mitochondiral | 2-oxoglutarate + L-valine <-> 3-methyl-2-oxobutanoate + L-glutamate | mitochondrion | 2.6.1.42 | YALI0D01265g | 9748245
y000818: ornithine transacetylase | L-glutamate + N(2)-acetyl-L-ornithine -> N-acetyl-L-glutamate + ornithine | mitochondrion | 2.3.1.1, 2.3.1.35 | YALI0E13057g | -
y002131: isocitrate dehydrogenase | isocitrate + NADP(+) -> 2-oxoglutarate + CO2 + NADPH | mitochondrion | 1.1.1.42 | YALI0F04095g | 1989987, 8099357
y000178: aldehyde dehydrogenase (indole-3-acetaldehyde, NADP) | H2O + indol-3-ylacetaldehyde + NADP(+) -> 2 H+ + indole-3-acetate + NADPH | mitochondrion | 1.2.1.5 | YALI0C03025g or YALI0D07942g or YALI0E00264g or YALI0F04444g | 9675847
y000060: 3-isopropylmalate dehydratase | (2R,3S)-3-isopropylmalate <-> 2-isopropylmaleic acid + H2O | cytoplasm | 4.2.1.33 | YALI0B01364g | 3071717
y000061: 3-isopropylmalate dehydrogenase | (2R,3S)-3-isopropylmalate + NAD -> (2S)-2-isopropyl-3-oxosuccinate + H+ + NADH | cytoplasm | 1.1.1.85 | YALI0C00407g | 6297759
y000029: 2-oxo-4-methyl-3-carboxypentanoate decarboxylation | (2S)-2-isopropyl-3-oxosuccinate + H+ -> 4-methyl-2-oxopentanoate + CO2 | cytoplasm | 2.6.1.42 | YALI0F19910g | -
y000069: 4-hydroxy-L-threonine synthase | H2O + 4-(phosphonooxy)-L-threonine -> phosphate + 4-hydroxy-L-threonine | cytoplasm | 4.2.3.1 | YALI0F23221g | 8082795
y000100: acetyl-CoA C-acyltransferase (palmitoyl-CoA) | 3-oxooctadecanoyl-CoA + CoA -> acetyl-CoA + palmitoyl-CoA | peroxisome | 2.3.1.16 | YALI0E18568g | -
y000301: citrate synthase, peroxisomal | acetyl-CoA + H2O + oxaloacetate -> CoA + H+ + citrate | peroxisome | 2.3.3.16 | YALI0E00638g or YALI0E02684g | 10587442
y000717: malate synthase | acetyl-CoA + glyoxylate + H2O -> (S)-malate + CoA + H+ | peroxisome | 2.3.3.9 | YALI0D19140g or YALI0E15708g | 11846793
y000715: malate dehydrogenase, peroxisomal | (S)-malate + NAD <-> H+ + NADH + oxaloacetate | peroxisome | 1.1.1.37 | YALI0D16753g or YALI0E14190g | 9175438
y000218: aspartate transaminase | 2-oxoglutarate + L-aspartate <-> L-glutamate + oxaloacetate | peroxisome | 2.6.1.1 | YALI0B02178g or YALI0F29337g | 9288922
y001065: tyrosine transaminase | 3-(4-hydroxyphenyl)pyruvate + L-glutamate -> 2-oxoglutarate + L-tyrosine | peroxisome | 2.6.1.1 | YALI0B02178g or YALI0F29337g | -
y000683: L-erythro-4-hydroxyglutamate:2-oxoglutarate aminotransferase | 2-oxoglutarate + erythro-4-hydroxy-L-glutamic acid -> 4-hydroxy-2-oxoglutarate + L-glutamate | peroxisome | 2.6.1.1 | YALI0B02178g or YALI0F29337g | -
y000123: acyl-CoA oxidase (hexadecanoyl-CoA) | oxygen + palmitoyl-CoA -> hexadec-2-enoyl-CoA + hydrogen peroxide | peroxisome | 1.3.3.6 | YALI0D24750g | -
y000847: peroxisomal acyl-CoA thioesterase | H2O + palmitoyl-CoA -> CoA + H+ + palmitate | peroxisome | 3.1.2.2 | YALI0F14729g | 10092594
y000101: acetyl-CoA C-acyltransferase (tetracosanoyl-CoA) | 3-oxohexacosanoyl-CoA + CoA -> acetyl-CoA + tetracosanoyl-CoA | peroxisome | 2.3.1.16 | YALI0E18568g | -